One subsystem of AGORA2 Staphylococcus aureus subsp aureus M899, a genome-scale metabolic model of Staphylococcus aureus subsp aureus M899, version 2.01: 24 reactions and 18 genes.

reaction | equation | compartment | EC | gene rule | PMID
4-amino-4-deoxychorismate synthase | chorismate + L-glutamine -> 4-amino-4-deoxychorismate + L-glutamate | cytosol | 2.6.1.85 | 585159.3.832_21.peg or 585159.3.833_22.peg | -
4-aminobenzoate synthase | 4-amino-4-deoxychorismate -> 4-Aminobenzoate + H+ + Pyruvate | cytosol | 4.1.3.38 | 585159.3.834.peg | -
dihydropteroate synthase | 2-Amino-4-hydroxy-6-hydroxymethyl-7,8-dihydropteridine + 4-Aminobenzoate -> Dihydropteroate + H2O | cytosol | 2.5.1.15 | SAWG_RS08405 | -
dihydrofolate synthase | ATP + Dihydropteroate + L-glutamate -> ADP + 7,8-Dihydrofolate + H+ + phosphate | cytosol | 6.3.2.12 | 585159.3.1730_11_19.peg | -
dihydrofolate reductase | 7,8-Dihydrofolate + NADP+ <-> Folate + NADPH | cytosol | 1.5.1.3 | SAWG_RS12655 | -
Dihydrofolate Reductase | 7,8-Dihydrofolate + H+ + NADPH <-> NADP+ + 5,6,7,8-Tetrahydrofolate | cytosol | 1.5.1.3 | 585159.3.1485_12.peg | -
TetrahydrofolateL-glutamate gamma-ligase (ADP-forming) | ATP + L-glutamate + 5,6,7,8-Tetrahydrofolate -> ADP + H+ + phosphate + Tetrahydrofolyl-[Glu](2) | cytosol | 6.3.2.17 | 585159.3.1730_11_19.peg | -
Formate-Tetrahydrofolate Ligase | ATP + Formate + 5,6,7,8-Tetrahydrofolate -> 10-Formyltetrahydrofolate + ADP + phosphate | cytosol | 6.3.2.17 | SAWG_RS14175 | -
Folylpolyglutamate Synthetase (10Fthf) | 10-Formyltetrahydrofolate + ATP + 4 L-glutamate -> 10-formyltetrahydrofolate-[Glu](5) + ADP + 3 H2O + H+ + phosphate | cytosol | 6.3.2.17 | SAWG_RS13840 and SAWG_RS13840 | -
Methenyltetrahydrofolate Cyclohydrolase | H2O + 5,10-Methenyltetrahydrofolate <-> 10-Formyltetrahydrofolate + H+ | cytosol | 3.5.4.9 | SAWG_RS14175 or (SAWG_RS10845 and SAWG_RS10845) | -
dihydropteroate synthase | 2-Amino-4-hydroxy-6-hydroxymethyl-7,8-dihydropteridine diphosphate + 4-Aminobenzoate -> Dihydropteroate + Diphosphate | cytosol | 2.5.1.15 | 585159.3.626.peg | -
alkaline phosphatase (Dihydroneopterin) | 7,8-dihydroneopterin 3-triphosphate(4-) + 3 H2O -> Dihydroneopterin + 2 H+ + 3 phosphate | cytosol | 3.1.3.1 | SAWG_RS05915 | -
dihydroneopterin aldolase | Dihydroneopterin -> 2-Amino-4-hydroxy-6-hydroxymethyl-7,8-dihydropteridine + glycolaldehyde | cytosol | 4.1.2.25 | 585159.3.627_7.peg | -
2-amino-4-hydroxy-6-hydroxymethyldihydropteridine diphosphokinase | 2-Amino-4-hydroxy-6-hydroxymethyl-7,8-dihydropteridine + ATP -> 2-Amino-4-hydroxy-6-hydroxymethyl-7,8-dihydropteridine diphosphate + AMP + H+ | cytosol | 2.7.6.3 | 585159.3.628.peg | -
Meso-diaminopimelate D-dehydrogenase | meso-2,6-Diaminoheptanedioate + H2O + NADP+ <-> H+ + L-2-Amino-6-oxopimelate + NADPH + Ammonium | cytosol | 1.4.1.16 | 585159.3.1459.peg | -
Dihydroneopterin triphosphate pyrophosphatase | 7,8-dihydroneopterin 3-triphosphate(4-) + H2O -> Dihydroneopterin monophosphate + H+ + Diphosphate | cytosol | 3.6.1.- | - | -
Dihydroneopterin monophosphate dephosphorylase | Dihydroneopterin monophosphate + H2O -> Dihydroneopterin + phosphate | cytosol | 3.6.1.- | - | -
5-Formethyltetrahydrofolate Cyclo-Ligase | 5-formyltetrahydrofolate(2-) + ATP -> ADP + 5,10-Methenyltetrahydrofolate + phosphate | cytosol | 6.3.3.2 | SAWG_RS13340 | -
Methylenetetrahydrofolate Dehydrogenase (NADP) | 5,10-Methylenetetrahydrofolate + NADP+ <-> 5,10-Methenyltetrahydrofolate + NADPH | cytosol | 1.5.1.5 | SAWG_RS10845 and SAWG_RS10845 | -
methylenetetrahydrofolate reductase NADPH2 | 5-Methyltetrahydrofolate + NADP+ <-> 2 H+ + 5,10-Methylenetetrahydrofolate + NADPH | cytosol | 1.5.1.20 | SAWG_RS07815 | -
GTP 7, 8-8, 9-Dihydrolase | GTP + H2O -> Formamidopyrimidine nucleoside triphosphate | cytosol | 3.5.4.16 | SAWG_RS08715 | -
Formamidopyrimidine Nucleoside Triphosphate 7, 8-8, 9-Dihydrolase | Formamidopyrimidine nucleoside triphosphate + H2O -> 2,5-Diaminopyrimidine nucleoside triphosphate + Formate + H+ | cytosol | 3.5.4.16 | SAWG_RS08715 | -
GTP 7, 8-8, 9-Dihydrolase | 2,5-Diaminopyrimidine nucleoside triphosphate -> 2,5-Diamino-6-(5-triphosphoryl-3,4-trihydroxy-2-oxopentyl)- amino-4-oxopyrimidine | cytosol | 3.5.4.16 | SAWG_RS08715 | -
2-Amino-4-Hydroxy-6- (Erythro-1, 2, 3-Trihydroxypropyl) Dihydropteridine Triphosphate 7, 8-8, 9-Dihydrolase | 7,8-dihydroneopterin 3-triphosphate(4-) + H2O -> 2,5-Diamino-6-(5-triphosphoryl-3,4-trihydroxy-2-oxopentyl)- amino-4-oxopyrimidine | cytosol | 3.5.4.16 | SAWG_RS08715 | -

Subsystem: Folate metabolism